Path2Models BMID000000141050: Ether lipid metabolism
Organism: Clostridium kluyveri (strain NBRC 12016)
2 reactions and 1 gene.
The model assigns no subsystems; reactions are grouped by the KEGG pathway of their KEGG reaction, so a group may be only a fragment of its pathway. Arrows are two-way because the pipeline did not curate directions.

1. Plasmenylethanolamine ethanolamine phosphohydrolase, EC 3.1.4.3
   H(+) + phosphoethanolamine + 1-O-(alk-1-enyl)-2-O-acylglycerol <=> 1-(alk-1-enyl)-2-acyl-sn-glycero-3-phosphoethanolamine + H2O  (intracellular)
   Genes: CKR_1379

2. R07384, EC 2.7.8.1
   H(+) + 1-(alk-1-enyl)-2-acyl-sn-glycero-3-phosphoethanolamine + CMP <=> 1-O-(alk-1-enyl)-2-O-acylglycerol + CDP-ethanolamine(1-)  (intracellular)
   Genes: CKR_1379